Path2Models BMID000000141048: Fatty acid elongation
Organism: Yersinia pestis (strain Z176003)
25 reactions and 10 genes.
The model assigns no subsystems; reactions are grouped by the KEGG pathway of their KEGG reaction, so a group may be only a fragment of its pathway. Arrows are two-way because the pipeline did not curate directions.

- CoA + 3-oxohexanoyl-CoA ⇌ acetyl-CoA(4-) + butanoyl-CoA in the intracellular. butanoyl-CoA:acetyl-CoA C-butanoyltransferase (EC 2.3.1.155, 2.3.1.16, 2.3.1.9), encoded by YPZ3_2557 or YPZ3_3325. KEGG R01177.
- CoA + 3-oxooctanoyl-CoA ⇌ acetyl-CoA(4-) + hexanoyl-CoA in the intracellular. Hexanoyl-CoA:acetyl-CoA C-acyltransferase (EC 2.3.1.155, 2.3.1.16, 2.3.1.9), encoded by YPZ3_2557 or YPZ3_3325. KEGG R04747.
- CoA + 3-oxodecanoyl-CoA ⇌ acetyl-CoA(4-) + octanoyl-CoA(4-) in the intracellular. Octanoyl-CoA:acetyl-CoA C-acyltransferase (EC 2.3.1.155, 2.3.1.16, 2.3.1.9), encoded by YPZ3_2557 or YPZ3_3325. KEGG R03778.
- CoA + 3-oxolauroyl-CoA ⇌ acetyl-CoA(4-) + decanoyl-CoA in the intracellular. Decanoyl-CoA:acetyl-CoA C-acyltransferase (EC 2.3.1.155, 2.3.1.16, 2.3.1.9), encoded by YPZ3_2557 or YPZ3_3325. KEGG R04742.
- CoA + 3-oxotetradecanoyl-CoA ⇌ acetyl-CoA(4-) + lauroyl-CoA(4-) in the intracellular. Lauroyl-CoA:acetyl-CoA C-acyltransferase (EC 2.3.1.155, 2.3.1.16, 2.3.1.9), encoded by YPZ3_2557 or YPZ3_3325. KEGG R03858.
- CoA + 3-oxopalmitoyl-CoA(4-) ⇌ acetyl-CoA(4-) + myristoyl-CoA(4-) in the intracellular. myristoyl-CoA:acetylCoA C-myristoyltransferase (EC 2.3.1.155, 2.3.1.16, 2.3.1.9), encoded by YPZ3_2557 or YPZ3_3325. KEGG R03991.
- H(+) + NADPH + trans-tetradec-2-enoyl-CoA ⇌ myristoyl-CoA(4-) + NADP(+) in the intracellular. trans-Tetradec-2-enoyl-CoA reductase (EC 1.3.1.38, 1.3.1.8), encoded by YPZ3_2850. KEGG R03989.
- H(+) + (E)-hexadec-2-enoyl-CoA + NADPH ⇌ NADP(+) + palmitoyl-CoA in the intracellular. hexadecanoyl-CoA:NADP+ trans-2-oxidoreductase (EC 1.3.1.38, 1.3.1.8), encoded by YPZ3_2850. KEGG R01278.
- H(+) + NADPH + trans-dodec-2-enoyl-CoA(4-) ⇌ lauroyl-CoA(4-) + NADP(+) in the intracellular. trans-Dodec-2-enoyl-CoA reductase (EC 1.3.1.38, 1.3.1.8), encoded by YPZ3_2850. KEGG R03856.
- H(+) + trans-dec-2-enoyl-CoA + NADPH ⇌ decanoyl-CoA + NADP(+) in the intracellular. trans-Dec-2-enoyl-CoA reductase (EC 1.3.1.38, 1.3.1.8), encoded by YPZ3_2850. KEGG R04753.
- H(+) + NADPH + trans-oct-2-enoyl-CoA ⇌ octanoyl-CoA(4-) + NADP(+) in the intracellular. trans-Oct-2-enoyl-CoA reductase (EC 1.3.1.38, 1.3.1.8), encoded by YPZ3_2850. KEGG R03776.
- H(+) + NADPH + trans-hex-2-enoyl-CoA ⇌ NADP(+) + hexanoyl-CoA in the intracellular. trans-Hex-2-enoyl-CoA reductase (EC 1.3.1.38, 1.3.1.8), encoded by YPZ3_2850. KEGG R06985.
- H2O + palmitoyl-CoA ⇌ H(+) + palmitate + CoA in the intracellular. Palmitoyl-CoA hydrolase (EC 3.1.2.2, 3.1.2.22), encoded by YPZ3_1654 or YPZ3_2763 or YPZ3_2714 or YPZ3_0518 or YPZ3_1750. KEGG R01274.
- H(+) + NADH(2-) + 3-oxohexanoyl-CoA ⇌ (S)-3-hydroxyhexanoyl-CoA + NAD(+) in the intracellular. (S)-hydroxyhexanoyl-CoA:NAD+ oxidoreductase (EC 1.1.1.211, 1.1.1.35), encoded by YPZ3_2556 or YPZ3_3324. KEGG R04748.
- H2O + trans-hex-2-enoyl-CoA ⇌ (S)-3-hydroxyhexanoyl-CoA in the intracellular. (S)-Hydroxyhexanoyl-CoA hydro-lyase (EC 4.2.1.-, 4.2.1.17, 4.2.1.74), encoded by YPZ3_2556 or YPZ3_3324. KEGG R04749.
- H(+) + NADH(2-) + 3-oxooctanoyl-CoA ⇌ (S)-3-hydroxyoctanoyl-CoA + NAD(+) in the intracellular. (S)-hydroxyoctanoyl-CoA:NAD+ oxidoreductase (EC 1.1.1.211, 1.1.1.35), encoded by YPZ3_2556 or YPZ3_3324. KEGG R04745.
- H2O + trans-oct-2-enoyl-CoA ⇌ (S)-3-hydroxyoctanoyl-CoA in the intracellular. (S)-Hydroxyoctanoyl-CoA hydro-lyase (EC 4.2.1.17, 4.2.1.74), encoded by YPZ3_2556 or YPZ3_3324. KEGG R04746.
- H(+) + NADH(2-) + 3-oxodecanoyl-CoA ⇌ (S)-3-hydroxydecanoyl-CoA + NAD(+) in the intracellular. (S)-hydroxydecanoyl-CoA:NAD+ oxidoreductase (EC 1.1.1.211, 1.1.1.35), encoded by YPZ3_2556 or YPZ3_3324. KEGG R04743.
- H2O + trans-dec-2-enoyl-CoA ⇌ (S)-3-hydroxydecanoyl-CoA in the intracellular. (S)-Hydroxydecanoyl-CoA hydro-lyase (EC 4.2.1.17, 4.2.1.74), encoded by YPZ3_2556 or YPZ3_3324. KEGG R04744.
- H(+) + NADH(2-) + 3-oxolauroyl-CoA ⇌ (S)-3-hydroxylauroyl-CoA + NAD(+) in the intracellular. (S)-3-hydroxydodecanoyl-CoA:NAD+ oxidoreductase (EC 1.1.1.211, 1.1.1.35), encoded by YPZ3_2556 or YPZ3_3324. KEGG R04741.
- H2O + trans-dodec-2-enoyl-CoA(4-) ⇌ (S)-3-hydroxylauroyl-CoA in the intracellular. (S)-3-Hydroxydodecanoyl-CoA hydro-lyase (EC 4.2.1.17, 4.2.1.74), encoded by YPZ3_2556 or YPZ3_3324. KEGG R04170.
- H(+) + NADH(2-) + 3-oxotetradecanoyl-CoA ⇌ (S)-3-hydroxytetradecanoyl-CoA + NAD(+) in the intracellular. (S)-3-Hydroxytetradecanoyl-CoA:NAD+ oxidoreductase (EC 1.1.1.211, 1.1.1.35), encoded by YPZ3_2556 or YPZ3_3324. KEGG R04739.
- H2O + trans-tetradec-2-enoyl-CoA ⇌ (S)-3-hydroxytetradecanoyl-CoA in the intracellular. (S)-3-Hydroxytetradecanoyl-CoA hydro-lyase (EC 4.2.1.17, 4.2.1.74), encoded by YPZ3_2556 or YPZ3_3324. KEGG R04740.
- H(+) + NADH(2-) + 3-oxopalmitoyl-CoA(4-) ⇌ NAD(+) + (S)-3-hydroxypalmitoyl-CoA in the intracellular. (S)-3-Hydroxyhexadecanoyl-CoA:NAD+ oxidoreductase (EC 1.1.1.211, 1.1.1.35), encoded by YPZ3_2556 or YPZ3_3324. KEGG R04737.
- H2O + (E)-hexadec-2-enoyl-CoA ⇌ (S)-3-hydroxypalmitoyl-CoA in the intracellular. (S)-3-Hydroxyhexadecanoyl-CoA hydro-lyase (EC 4.2.1.17, 4.2.1.74), encoded by YPZ3_2556 or YPZ3_3324. KEGG R04738.